# Cardiolipin Biosynthesis CL(i-13:0/i-16:0/i-12:0/a-15:0) (SMP0058297, PW059222)

Organism: Homo sapiens
Category: Disease

## Description
Cardiolipin (CL) is an important component of the inner mitochondrial membrane where it constitutes about 20% of the total lipid composition. It is essential for the optimal function of numerous enzymes that are involved in mitochondrial energy metabolism. (Wikipedia) Cardiolipin biosynthesis occurs mainly in the mitochondria, but there also exists an alternative synthesis route for CDP-diacylglycerol that takes place in the endoplasmic reticulum. This second route may supplement this pathway. All membrane-localized enzymes are coloured dark green in the image. First, dihydroxyacetone phosphate (or glycerone phosphate) from glycolysis is used by the cytosolic enzyme glycerol-3-phosphate dehydrogenase [NAD(+)] to synthesize sn-glycerol 3-phosphate. Second, the mitochondrial outer membrane enzyme glycerol-3-phosphate acyltransferase esterifies an acyl-group to the sn-1 position of sn-glycerol 3-phosphate to form 1-acyl-sn-glycerol 3-phosphate (lysophosphatidic acid or LPA). Third, the enzyme 1-acyl-sn-glycerol-3-phosphate acyltransferase converts LPA into phosphatidic acid (PA or 1,2-diacyl-sn-glycerol 3-phosphate) by esterifying an acyl-group to the sn-2 position of the glycerol backbone. PA is then transferred to the inner mitochondrial membrane to continue cardiolipin synthesis. Fourth, magnesium-dependent phosphatidate cytidylyltransferase catalyzes the conversion of PA into CDP-diacylglycerol. Fifth, CDP-diacylglycerol--glycerol-3-phosphate 3-phosphatidyltransferase synthesizes phosphatidylglycerophosphate (PGP). Sixth, phosphatidylglycerophosphatase and protein-tyrosine phosphatase dephosphorylates PGP to form phosphatidylglycerol (PG). Last, cardiolipin synthase catalyzes the synthesis of cardiolipin by transferring a phosphatidyl group from a second CDP-diacylglycerol to PG. It requires a divalent metal cation cofactor. Newly synthesized cardiolipins undergo remodeling, a process carried out by the enzyme tafazzin. A mutated tafazzin gene disrupts this post-synthetic remodeling and causes Barth syndrome (BTHS), an X-linked human disease (PMID: 16973164). BTHS patients seem to lack acyl specificity and consequently, many potential cardiolipin species can exist (PMID: 16226238).

## Proteins
Phosphatidate cytidylyltransferase 2 (CDS2, O95674); Cardiolipin synthase (CRLS1, Q9UJA2); CDP-diacylglycerol--glycerol-3-phosphate 3-phosphatidyltransferase, mitochondrial (PGS1, Q32NB8); Glycerol-3-phosphate acyltransferase 1, mitochondrial (GPAM, Q9HCL2); Glycerol-3-phosphate dehydrogenase [NAD(+)], cytoplasmic (GPD1, P21695); Phosphatidylglycerophosphatase and protein-tyrosine phosphatase 1 (PTPMT1, Q8WUK0); 1-acyl-sn-glycerol-3-phosphate acyltransferase epsilon (AGPAT5, Q9NUQ2)

## Metabolites
CDP-DG(i-12:0/a-15:0); CDP-DG(i-13:0/i-16:0); CL(i-13:0/i-16:0/i-12:0/a-15:0); Coenzyme A; Cytidine monophosphate; Cytidine triphosphate; Dihydroxyacetone phosphate; Glycerol 3-phosphate; Hydrogen Ion; Isohexadecanoyl-CoA; Isotridecanoyl-CoA; LPA(i-13:0/0:0); NAD; NADH; PA(i-13:0/i-16:0); PG(i-13:0/i-16:0); PGP(i-13:0/i-16:0); Phosphate; Pyrophosphate; Water

## Reactions and transport
1. NADH + Dihydroxyacetone phosphate + Hydrogen Ion => NAD + Glycerol 3-phosphate; catalysed by Glycerol-3-phosphate dehydrogenase [NAD(+)], cytoplasmic (GPD1)
2. Isotridecanoyl-CoA + Glycerol 3-phosphate => Coenzyme A + LPA(i-13:0/0:0); catalysed by Glycerol-3-phosphate acyltransferase 1, mitochondrial (GPAM)
3. LPA(i-13:0/0:0) + Isohexadecanoyl-CoA => Coenzyme A + PA(i-13:0/i-16:0); catalysed by 1-acyl-sn-glycerol-3-phosphate acyltransferase epsilon (AGPAT5)
4. PA(i-13:0/i-16:0) + Cytidine triphosphate => CDP-DG(i-13:0/i-16:0) + Pyrophosphate; catalysed by Phosphatidate cytidylyltransferase 2 (CDS2); EC 2.7.7.41
5. CDP-DG(i-13:0/i-16:0) + Glycerol 3-phosphate => Cytidine monophosphate + PGP(i-13:0/i-16:0); catalysed by CDP-diacylglycerol--glycerol-3-phosphate 3-phosphatidyltransferase, mitochondrial (PGS1); EC 2.7.8.5
6. Water + PGP(i-13:0/i-16:0) => PG(i-13:0/i-16:0) + Phosphate; catalysed by Phosphatidylglycerophosphatase and protein-tyrosine phosphatase 1 (PTPMT1)
7. PG(i-13:0/i-16:0) + CDP-DG(i-12:0/a-15:0) => Cytidine monophosphate + CL(i-13:0/i-16:0/i-12:0/a-15:0); catalysed by Cardiolipin synthase (CRLS1)

## Linked pathways
Glycolysis via Dihydroxyacetone phosphate

## References
PMID 16678169, PMID 21173190, PMID 22409430, PMID 18238778, PMID 16460752, PMID 24549054, PMID 7772607, PMID 14702039, PMID 17974005